iCN718 strain model 470.1288: FUM transport
Organism: Acinetobacter baumannii strain 470.1288
3 reactions and 3 genes.

1. Fumarate reversible transport via symport
   Fumarate [extracellular space] + H+ [extracellular space] => Fumarate [cytosol] + H+ [cytosol]
   Genes: ABAYE2858

2. Fumarate transport via proton symport (2 H)
   Fumarate [extracellular space] + 2 H+ [extracellular space] => Fumarate [cytosol] + 2 H+ [cytosol]
   Genes: ABAYE1360 or ABAYE1202

3. Succinate:fumarate antiporter
   Fumarate [extracellular space] + Succinate [cytosol] => Fumarate [cytosol] + Succinate [extracellular space]